A KEGG organism pathway
Organism: Coxiella burnetii RSA 493 (Prokaryotes > Bacteria > other Gammaproteobacteria > Coxiella)
Derived from the reference map by orthology, which does not show that the pathway is active here.

Reaction sequence 1:
1) Pyruvate + Thiamin diphosphate => 2-(alpha-Hydroxyethyl)thiamine diphosphate. Pyruvate + Thiamin diphosphate <=> 2-(alpha-Hydroxyethyl)thiamine diphosphate + CO2 (R00014, EC 1.2.4.1). Catalysed by pyruvate dehydrogenase E1 component subunit beta: CBU_0686; pyruvate dehydrogenase E1 component: pdhA (CBU_0461).
2) 2-(alpha-Hydroxyethyl)thiamine diphosphate + Enzyme N6-(lipoyl)lysine <=> [Dihydrolipoyllysine-residue acetyltransferase] S-acetyldihydrolipoyllysine + Thiamin diphosphate (R03270, EC 1.2.4.1). Catalysed by pyruvate dehydrogenase E1 component subunit beta: CBU_0686; pyruvate dehydrogenase E1 component: pdhA.
3) [Dihydrolipoyllysine-residue acetyltransferase] S-acetyldihydrolipoyllysine => Acetyl-CoA + Enzyme N6-(dihydrolipoyl)lysine. Acetyl-CoA + Enzyme N6-(dihydrolipoyl)lysine <=> CoA + [Dihydrolipoyllysine-residue acetyltransferase] S-acetyldihydrolipoyllysine (R02569, EC 2.3.1.12). Catalysed by pyruvate dehydrogenase E2 component (dihydrolipoyllysine-residue acetyltransferase): pdhC (CBU_0462).
- Alternative to steps 1-3: Pyruvate => Acetyl-CoA. Pyruvate + CoA + NAD+ <=> Acetyl-CoA + CO2 + NADH + H+ (R00209, EC 1.2.1.104). Catalysed by pyruvate dehydrogenase E1 component subunit beta: CBU_0686; pyruvate dehydrogenase E1 component: pdhA; dihydrolipoyl dehydrogenase: lpdA (CBU_0463); pyruvate dehydrogenase E2 component (dihydrolipoyllysine-residue acetyltransferase): pdhC.
4) Enzyme N6-(dihydrolipoyl)lysine <=> Enzyme N6-(lipoyl)lysine. Enzyme N6-(dihydrolipoyl)lysine + NAD+ <=> Enzyme N6-(lipoyl)lysine + NADH + H+ (R07618, EC 1.8.1.4). Catalysed by dihydrolipoyl dehydrogenase: lpdA.

Reaction sequence 2:
1) Octanoyl-[acp] => [Lipoyl-carrier protein E2]-N6-octanoyl-L-lysine. Octanoyl-[acp] + Lipoyl-carrier protein E2 <=> [Lipoyl-carrier protein E2]-N6-octanoyl-L-lysine + Acyl-carrier protein (R12427, EC 2.3.1.181). Catalysed by lipoyl(octanoyl) transferase: lipB (CBU_1265).
2) [Lipoyl-carrier protein E2]-N6-octanoyl-L-lysine => Enzyme N6-(dihydrolipoyl)lysine. [Lipoyl-carrier protein E2]-N6-octanoyl-L-lysine + [Fe-S] cluster scaffold protein carrying a [4Fe-4S]2+ cluster + 2 S-Adenosyl-L-methionine + 2 Reduced [2Fe-2S] ferredoxin + 8 H+ <=> Enzyme N6-(dihydrolipoyl)lysine + [Fe-S] cluster scaffold protein + 2 Hydrogen sulfide + 4 Fe2+ + 2 L-Methionine + 2 5'-Deoxyadenosine + 2 Oxidized [2Fe-2S] ferredoxin (R12423, EC 2.8.1.8). Catalysed by lipoyl synthase: lipA (CBU_1266).
3) From the substrate of step 1: Octanoyl-[acp] => [Glycine cleavage system H]-N6-octanoyl-L-lysine. Octanoyl-[acp] + Glycine cleavage system H <=> [Glycine cleavage system H]-N6-octanoyl-L-lysine + Acyl-carrier protein (R12428, EC 2.3.1.181). Catalysed by lipoyl(octanoyl) transferase: lipB.
4) [Glycine cleavage system H]-N6-octanoyl-L-lysine => Dihydrolipoylprotein. [Glycine cleavage system H]-N6-octanoyl-L-lysine + [Fe-S] cluster scaffold protein carrying a [4Fe-4S]2+ cluster + 2 S-Adenosyl-L-methionine + 2 Reduced [2Fe-2S] ferredoxin + 8 H+ <=> Dihydrolipoylprotein + [Fe-S] cluster scaffold protein + 2 Hydrogen sulfide + 4 Fe2+ + 2 L-Methionine + 2 5'-Deoxyadenosine + 2 Oxidized [2Fe-2S] ferredoxin (R12424, EC 2.8.1.8). Catalysed by lipoyl synthase: lipA.

Reaction sequence 3:
1) Glycine + Lipoylprotein <=> [Protein]-S8-aminomethyldihydrolipoyllysine + CO2 (R03425, EC 1.4.4.2). Catalysed by glycine cleavage system P protein (glycine dehydrogenase) subunit 1: CBU_1714; glycine cleavage system P protein (glycine dehydrogenase) subunit 2: CBU_1713.
2) [Protein]-S8-aminomethyldihydrolipoyllysine + Tetrahydrofolate <=> Dihydrolipoylprotein + 5,10-Methylenetetrahydrofolate + Ammonia (R04125, EC 2.1.2.10). Catalysed by glycine cleavage system T protein (aminomethyltransferase): gcvT (CBU_1716).
3) Dihydrolipoylprotein <=> Lipoylprotein. Dihydrolipoylprotein + NAD+ <=> Lipoylprotein + NADH + H+ (R03815, EC 1.8.1.4). Catalysed by dihydrolipoyl dehydrogenase: lpdA.
4) From the substrate of step 2: Glycine + Tetrahydrofolate => Ammonia + 5,10-Methylenetetrahydrofolate. Glycine + Tetrahydrofolate + NAD+ <=> 5,10-Methylenetetrahydrofolate + Ammonia + CO2 + NADH + H+ (R01221, EC 1.4.1.27). Catalysed by glycine cleavage system P protein (glycine dehydrogenase) subunit 1: CBU_1714; glycine cleavage system P protein (glycine dehydrogenase) subunit 2: CBU_1713; dihydrolipoyl dehydrogenase: lpdA; glycine cleavage system T protein (aminomethyltransferase): gcvT; glycine cleavage system H protein: gcvH (CBU_1715).

Further reactions:
- Links Enzyme N6-(dihydrolipoyl)lysine + 2-Methylpropanoyl-CoA and [Dihydrolipoyllysine-residue (2-methylpropanoyl)transferase] S-(2-methylpropanoyl)dihydrolipoyllysine. 2-Methylpropanoyl-CoA + Enzyme N6-(dihydrolipoyl)lysine <=> CoA + [Dihydrolipoyllysine-residue (2-methylpropanoyl)transferase] S-(2-methylpropanoyl)dihydrolipoyllysine (R02662, EC 2.3.1.168). Catalysed by 2-oxoisovalerate dehydrogenase E2 component (dihydrolipoyl transacylase): CBU_0638.
- Links Enzyme N6-(dihydrolipoyl)lysine + (S)-2-Methylbutanoyl-CoA and [Dihydrolipoyllysine-residue (2-methylpropanoyl)transferase] S-(2-methylbutanoyl)dihydrolipoyllysine. (S)-2-Methylbutanoyl-CoA + Enzyme N6-(dihydrolipoyl)lysine <=> CoA + [Dihydrolipoyllysine-residue (2-methylpropanoyl)transferase] S-(2-methylbutanoyl)dihydrolipoyllysine (R03174, EC 2.3.1.168). Catalysed by 2-oxoisovalerate dehydrogenase E2 component (dihydrolipoyl transacylase): CBU_0638.
- Links Enzyme N6-(dihydrolipoyl)lysine + 3-Methylbutanoyl-CoA and [Dihydrolipoyllysine-residue (2-methylpropanoyl)transferase] S-(3-methylbutanoyl)dihydrolipoyllysine. 3-Methylbutanoyl-CoA + Enzyme N6-(dihydrolipoyl)lysine <=> CoA + [Dihydrolipoyllysine-residue (2-methylpropanoyl)transferase] S-(3-methylbutanoyl)dihydrolipoyllysine (R04097, EC 2.3.1.168). Catalysed by 2-oxoisovalerate dehydrogenase E2 component (dihydrolipoyl transacylase): CBU_0638.
- 2-Oxoglutarate + Thiamin diphosphate => 3-Carboxy-1-hydroxypropyl-ThPP. 2-Oxoglutarate + Thiamin diphosphate <=> 3-Carboxy-1-hydroxypropyl-ThPP + CO2 (R00621, EC 1.2.4.2). Catalysed by 2-oxoglutarate dehydrogenase E1 component: sucA (CBU_1399).
- 3-Carboxy-1-hydroxypropyl-ThPP + Enzyme N6-(lipoyl)lysine <=> [Dihydrolipoyllysine-residue succinyltransferase] S-succinyldihydrolipoyllysine + Thiamin diphosphate (R03316, EC 1.2.4.2). Catalysed by 2-oxoglutarate dehydrogenase E1 component: sucA.
- Links Thiamin diphosphate + 3-Methyl-2-oxobutanoic acid and 2-Methyl-1-hydroxypropyl-ThPP. 3-Methyl-2-oxobutanoic acid + Thiamin diphosphate <=> 2-Methyl-1-hydroxypropyl-ThPP + CO2 (R07599, EC 1.2.4.4). Catalysed by 2-oxoisovalerate dehydrogenase E1 component subunit alpha: CBU_0640; 2-oxoisovalerate dehydrogenase E1 component subunit beta: CBU_0639.
- Links 2-Methyl-1-hydroxypropyl-ThPP + Enzyme N6-(lipoyl)lysine and Thiamin diphosphate + [Dihydrolipoyllysine-residue (2-methylpropanoyl)transferase] S-(2-methylpropanoyl)dihydrolipoyllysine. 2-Methyl-1-hydroxypropyl-ThPP + Enzyme N6-(lipoyl)lysine <=> [Dihydrolipoyllysine-residue (2-methylpropanoyl)transferase] S-(2-methylpropanoyl)dihydrolipoyllysine + Thiamin diphosphate (R07600, EC 1.2.4.4). Catalysed by 2-oxoisovalerate dehydrogenase E1 component subunit alpha: CBU_0640; 2-oxoisovalerate dehydrogenase E1 component subunit beta: CBU_0639.
- Links Thiamin diphosphate + 4-Methyl-2-oxopentanoate and 3-Methyl-1-hydroxybutyl-ThPP. 4-Methyl-2-oxopentanoate + Thiamin diphosphate <=> 3-Methyl-1-hydroxybutyl-ThPP + CO2 (R07601, EC 1.2.4.4). Catalysed by 2-oxoisovalerate dehydrogenase E1 component subunit alpha: CBU_0640; 2-oxoisovalerate dehydrogenase E1 component subunit beta: CBU_0639.
- Links 3-Methyl-1-hydroxybutyl-ThPP + Enzyme N6-(lipoyl)lysine and Thiamin diphosphate + [Dihydrolipoyllysine-residue (2-methylpropanoyl)transferase] S-(3-methylbutanoyl)dihydrolipoyllysine. 3-Methyl-1-hydroxybutyl-ThPP + Enzyme N6-(lipoyl)lysine <=> [Dihydrolipoyllysine-residue (2-methylpropanoyl)transferase] S-(3-methylbutanoyl)dihydrolipoyllysine + Thiamin diphosphate (R07602, EC 1.2.4.4). Catalysed by 2-oxoisovalerate dehydrogenase E1 component subunit alpha: CBU_0640; 2-oxoisovalerate dehydrogenase E1 component subunit beta: CBU_0639.
- Links Thiamin diphosphate + (S)-3-Methyl-2-oxopentanoic acid and 2-Methyl-1-hydroxybutyl-ThPP. (S)-3-Methyl-2-oxopentanoic acid + Thiamin diphosphate <=> 2-Methyl-1-hydroxybutyl-ThPP + CO2 (R07603, EC 1.2.4.4). Catalysed by 2-oxoisovalerate dehydrogenase E1 component subunit alpha: CBU_0640; 2-oxoisovalerate dehydrogenase E1 component subunit beta: CBU_0639.
- Links 2-Methyl-1-hydroxybutyl-ThPP + Enzyme N6-(lipoyl)lysine and Thiamin diphosphate + [Dihydrolipoyllysine-residue (2-methylpropanoyl)transferase] S-(2-methylbutanoyl)dihydrolipoyllysine. 2-Methyl-1-hydroxybutyl-ThPP + Enzyme N6-(lipoyl)lysine <=> [Dihydrolipoyllysine-residue (2-methylpropanoyl)transferase] S-(2-methylbutanoyl)dihydrolipoyllysine + Thiamin diphosphate (R07604, EC 1.2.4.4). Catalysed by 2-oxoisovalerate dehydrogenase E1 component subunit alpha: CBU_0640; 2-oxoisovalerate dehydrogenase E1 component subunit beta: CBU_0639.
- [Dihydrolipoyllysine-residue succinyltransferase] S-glutaryldihydrolipoyllysine => Enzyme N6-(dihydrolipoyl)lysine + Glutaryl-CoA. Glutaryl-CoA + Enzyme N6-(dihydrolipoyl)lysine <=> CoA + [Dihydrolipoyllysine-residue succinyltransferase] S-glutaryldihydrolipoyllysine (R02571, EC 2.3.1.61). Catalysed by 2-oxoglutarate dehydrogenase E2 component (dihydrolipoamide succinyltransferase): sucB (CBU_1398).
- [Dihydrolipoyllysine-residue succinyltransferase] S-succinyldihydrolipoyllysine => Succinyl-CoA + Enzyme N6-(dihydrolipoyl)lysine. Succinyl-CoA + Enzyme N6-(dihydrolipoyl)lysine <=> CoA + [Dihydrolipoyllysine-residue succinyltransferase] S-succinyldihydrolipoyllysine (R02570, EC 2.3.1.61). Catalysed by 2-oxoglutarate dehydrogenase E2 component (dihydrolipoamide succinyltransferase): sucB.

This pathway is Lipoic acid metabolism - Coxiella burnetii RSA 493.
KEGG pathway cbu00785
Class: Metabolism > Metabolism of cofactors and vitamins

Modules complete in this genome:
- Glycine cleavage system (M00621)
- Pyruvate oxidation, pyruvate => acetyl-CoA (M00307)
- Lipoic acid biosynthesis, plants and bacteria, octanoyl-ACP => dihydrolipoyl-E2/H (M00881)
